One subsystem of Pseudomonas_SEED_model (YongNie-PKU/GSMM-models), a genome-scale metabolic model of an organism or community that the file does not name: 7 reactions and 15 genes.
The model file names no subsystems; reactions are grouped by the subsystem or pathway that their identifiers have in BiGG, VMH, KEGG or MetaCyc, so a group may be only a fragment of its pathway.

1. dTTP:alpha-D-glucose-1-phosphate thymidylyltransferase, EC 2.7.7.24
   Glucose-1-phosphate + TTP <-> PPi + dTDPglucose  (cytosol_0)
   Genes: QKJ33776.1 or QKJ36935.1

2. dTDPglucose 4,6-hydro-lyase, EC 4.2.1.46
   dTDPglucose -> H2O + dTDP-4-oxo-6-deoxy-D-glucose  (cytosol_0)
   Genes: QKJ36937.1 or QKJ33777.1

3. dTDP-4-dehydro-6-deoxy-D-glucose 3,5-epimerase, EC 5.1.3.13
   dTDP-4-oxo-6-deoxy-D-glucose <-> dTDP-4-oxo-L-rhamnose  (cytosol_0)
   Genes: QKJ37040.1 or QKJ36934.1 or QKJ33775.1

4. dTDP-6-deoxy-L-mannose:NADP+ 4-oxidoreductase, EC 1.1.1.133
   NADP + dTDP-rhamnose <-> NADPH + H+ + dTDP-4-oxo-L-rhamnose  (cytosol_0)
   Genes: (QKJ33774.1 or QKJ34111.1 or QKJ36936.1) or (QKJ33774.1 or QKJ36936.1 or QKJ34111.1)

5. 1D myo Inositol 3 phosphate phosphohydrolase, EC 3.1.3.25
   H2O + Inositol 3-phosphate -> Phosphate + L-Inositol  (cytosol_0)
   Genes: QKJ37636.1

6. myo-Inositol:NAD+ 2-oxidoreductase, EC 1.1.1.18
   NAD + L-Inositol <-> NADH + H+ + 2-Inosose  (cytosol_0)
   Genes: QKJ35575.1 or QKJ36425.1 or QKJ35773.1

7. ATP:D-glucose 6-phosphotransferase, EC 2.7.1.1, 2.7.1.2
   ATP + D-Glucose <-> ADP + H+ + D-glucose-6-phosphate  (cytosol_0)
   Genes: QKJ37377.1

Subsystem: Streptomycin biosynthesis